Organism: Homo sapiens

Associated metabolites:
TG(18:0/18:0/22:5(4Z,7Z,10Z,13Z,16Z)) (PMID 22342675); TG(18:0/18:0/18:3(9Z,12Z,15Z)) (PMID 22342675); TG(18:0/18:0/18:4(6Z,9Z,12Z,15Z)) (PMID 22342675); TG(18:0/18:0/20:4(8Z,11Z,14Z,17Z)) (PMID 22342675); TG(18:0/18:0/20:5(5Z,8Z,11Z,14Z,17Z)) (PMID 22342675); TG(18:0/18:0/22:5(7Z,10Z,13Z,16Z,19Z)) (PMID 22342675); TG(18:0/18:0/22:6(4Z,7Z,10Z,13Z,16Z,19Z)) (PMID 22342675); TG(18:0/18:0/O-18:0) (PMID 22342675); TG(18:0/20:0/18:0) (PMID 22342675); TG(18:0/20:0/22:0) (PMID 22342675); TG(18:0/20:0/24:0) (PMID 22342675); TG(18:0/20:0/14:1(9Z)) (PMID 22342675); TG(18:0/20:0/16:1(9Z)) (PMID 22342675); TG(18:0/20:0/18:1(11Z)) (PMID 22342675); TG(18:0/20:0/18:1(9Z)) (PMID 22342675); TG(18:0/20:0/20:3(5Z,8Z,11Z)) (PMID 22342675); TG(18:0/20:0/22:1(13Z)) (PMID 22342675); TG(18:0/20:0/24:1(15Z)) (PMID 22342675); TG(18:0/20:0/18:2(9Z,12Z)) (PMID 22342675); TG(18:0/20:0/18:3(6Z,9Z,12Z)) (PMID 22342675); TG(18:0/20:0/20:2n6) (PMID 22342675); TG(18:0/20:0/20:3n6) (PMID 22342675); TG(18:0/20:0/22:2(13Z,16Z)) (PMID 22342675); TG(18:0/20:0/22:4(7Z,10Z,13Z,16Z)) (PMID 22342675); TG(18:0/20:0/22:5(4Z,7Z,10Z,13Z,16Z)) (PMID 22342675); TG(18:0/20:0/18:3(9Z,12Z,15Z)) (PMID 22342675); TG(18:0/20:0/18:4(6Z,9Z,12Z,15Z)) (PMID 22342675); TG(18:0/20:0/20:4(8Z,11Z,14Z,17Z)) (PMID 22342675); TG(18:0/20:0/20:5(5Z,8Z,11Z,14Z,17Z)) (PMID 22342675); TG(18:0/20:0/22:5(7Z,10Z,13Z,16Z,19Z)) (PMID 22342675); TG(18:0/20:0/22:6(4Z,7Z,10Z,13Z,16Z,19Z)) (PMID 22342675); TG(18:0/20:0/O-18:0) (PMID 22342675); TG(18:0/22:0/18:0) (PMID 22342675); TG(18:0/22:0/20:0) (PMID 22342675); TG(18:0/22:0/22:0) (PMID 22342675); TG(18:0/22:0/24:0) (PMID 22342675); TG(18:0/22:0/14:1(9Z)) (PMID 22342675); TG(18:0/22:0/16:1(9Z)) (PMID 22342675); TG(18:0/22:0/18:1(11Z)) (PMID 22342675); TG(18:0/22:0/18:1(9Z)) (PMID 22342675); TG(18:0/22:0/20:1(11Z)) (PMID 22342675); TG(18:0/22:0/20:3(5Z,8Z,11Z)) (PMID 22342675); TG(18:0/22:0/22:1(13Z)) (PMID 22342675); TG(18:0/22:0/24:1(15Z)) (PMID 22342675); TG(18:0/22:0/18:2(9Z,12Z)) (PMID 22342675); TG(18:0/22:0/18:3(6Z,9Z,12Z)) (PMID 22342675); TG(18:0/22:0/20:2n6) (PMID 22342675); TG(18:0/22:0/20:3n6) (PMID 22342675); TG(18:0/22:0/20:4(5Z,8Z,11Z,14Z)) (PMID 22342675); TG(18:0/22:0/22:2(13Z,16Z)) (PMID 22342675); TG(18:0/22:0/22:4(7Z,10Z,13Z,16Z)) (PMID 22342675); TG(18:0/22:0/22:5(4Z,7Z,10Z,13Z,16Z)) (PMID 22342675); TG(18:0/22:0/18:3(9Z,12Z,15Z)) (PMID 22342675); TG(18:0/22:0/18:4(6Z,9Z,12Z,15Z)) (PMID 22342675); TG(18:0/22:0/20:4(8Z,11Z,14Z,17Z)) (PMID 22342675); TG(18:0/22:0/20:5(5Z,8Z,11Z,14Z,17Z)) (PMID 22342675); TG(18:0/22:0/22:5(7Z,10Z,13Z,16Z,19Z)) (PMID 22342675); TG(18:0/22:0/22:6(4Z,7Z,10Z,13Z,16Z,19Z)) (PMID 22342675); TG(18:0/22:0/O-18:0) (PMID 22342675); TG(18:0/24:0/18:0) (PMID 22342675); TG(18:0/24:0/20:0) (PMID 22342675); TG(18:0/24:0/22:0) (PMID 22342675); TG(18:0/24:0/24:0) (PMID 22342675); TG(18:0/24:0/14:1(9Z)) (PMID 22342675); TG(18:0/24:0/16:1(9Z)) (PMID 22342675); TG(18:0/24:0/18:1(11Z)) (PMID 22342675); TG(18:0/24:0/18:1(9Z)) (PMID 22342675); TG(18:0/24:0/20:1(11Z)) (PMID 22342675); TG(18:0/24:0/20:3(5Z,8Z,11Z)) (PMID 22342675); TG(18:0/24:0/22:1(13Z)) (PMID 22342675); TG(18:0/24:0/24:1(15Z)) (PMID 22342675); TG(18:0/24:0/18:2(9Z,12Z)) (PMID 22342675); TG(18:0/24:0/18:3(6Z,9Z,12Z)) (PMID 22342675); TG(18:0/24:0/20:2n6) (PMID 22342675); TG(18:0/24:0/20:3n6) (PMID 22342675); TG(18:0/24:0/20:4(5Z,8Z,11Z,14Z)) (PMID 22342675); TG(18:0/24:0/22:2(13Z,16Z)) (PMID 22342675); TG(18:0/24:0/22:4(7Z,10Z,13Z,16Z)) (PMID 22342675); TG(18:0/24:0/22:5(4Z,7Z,10Z,13Z,16Z)) (PMID 22342675); TG(18:0/24:0/18:3(9Z,12Z,15Z)) (PMID 22342675); TG(18:0/24:0/18:4(6Z,9Z,12Z,15Z)) (PMID 22342675); TG(18:0/24:0/20:4(8Z,11Z,14Z,17Z)) (PMID 22342675); TG(18:0/24:0/20:5(5Z,8Z,11Z,14Z,17Z)) (PMID 22342675); TG(18:0/24:0/22:5(7Z,10Z,13Z,16Z,19Z)) (PMID 22342675); TG(18:0/24:0/22:6(4Z,7Z,10Z,13Z,16Z,19Z)) (PMID 22342675); TG(18:0/24:0/O-18:0) (PMID 22342675); TG(18:0/14:1(9Z)/18:0) (PMID 22342675); TG(18:0/14:1(9Z)/20:0) (PMID 22342675); TG(18:0/14:1(9Z)/22:0) (PMID 22342675); TG(18:0/14:1(9Z)/24:0) (PMID 22342675); TG(18:0/14:1(9Z)/14:1(9Z)) (PMID 22342675); TG(18:0/14:1(9Z)/16:1(9Z)) (PMID 22342675); TG(18:0/14:1(9Z)/18:1(11Z)) (PMID 22342675); TG(18:0/14:1(9Z)/18:1(9Z)) (PMID 22342675); TG(18:0/14:1(9Z)/20:1(11Z)) (PMID 22342675); TG(18:0/14:1(9Z)/20:3(5Z,8Z,11Z)) (PMID 22342675); TG(18:0/14:1(9Z)/22:1(13Z)) (PMID 22342675); TG(18:0/14:1(9Z)/24:1(15Z)) (PMID 22342675); TG(18:0/14:1(9Z)/18:2(9Z,12Z)) (PMID 22342675); TG(18:0/14:1(9Z)/18:3(6Z,9Z,12Z)) (PMID 22342675); TG(18:0/14:1(9Z)/20:2n6) (PMID 22342675); TG(18:0/14:1(9Z)/20:3n6) (PMID 22342675); TG(18:0/14:1(9Z)/20:4(5Z,8Z,11Z,14Z)) (PMID 22342675); TG(18:0/14:1(9Z)/22:2(13Z,16Z)) (PMID 22342675); TG(18:0/14:1(9Z)/22:4(7Z,10Z,13Z,16Z)) (PMID 22342675); TG(18:0/14:1(9Z)/22:5(4Z,7Z,10Z,13Z,16Z)) (PMID 22342675); TG(18:0/14:1(9Z)/18:3(9Z,12Z,15Z)) (PMID 22342675); TG(18:0/14:1(9Z)/18:4(6Z,9Z,12Z,15Z)) (PMID 22342675); TG(18:0/14:1(9Z)/20:4(8Z,11Z,14Z,17Z)) (PMID 22342675); TG(18:0/14:1(9Z)/20:5(5Z,8Z,11Z,14Z,17Z)) (PMID 22342675); TG(18:0/14:1(9Z)/22:5(7Z,10Z,13Z,16Z,19Z)) (PMID 22342675); TG(18:0/14:1(9Z)/22:6(4Z,7Z,10Z,13Z,16Z,19Z)) (PMID 22342675); TG(18:0/14:1(9Z)/O-18:0) (PMID 22342675); TG(18:0/16:1(9Z)/18:0) (PMID 22342675); TG(18:0/16:1(9Z)/20:0) (PMID 22342675); TG(18:0/16:1(9Z)/22:0) (PMID 22342675); TG(18:0/16:1(9Z)/24:0) (PMID 22342675); TG(18:0/16:1(9Z)/14:1(9Z)) (PMID 22342675); TG(18:0/16:1(9Z)/16:1(9Z)) (PMID 22342675); TG(18:0/16:1(9Z)/18:1(11Z)) (PMID 22342675); TG(18:0/16:1(9Z)/18:1(9Z)) (PMID 22342675); TG(18:0/16:1(9Z)/20:1(11Z)) (PMID 22342675); TG(18:0/16:1(9Z)/20:3(5Z,8Z,11Z)) (PMID 22342675); TG(18:0/16:1(9Z)/22:1(13Z)) (PMID 22342675); TG(18:0/16:1(9Z)/24:1(15Z)) (PMID 22342675); TG(18:0/16:1(9Z)/18:2(9Z,12Z)) (PMID 22342675); TG(18:0/16:1(9Z)/18:3(6Z,9Z,12Z)) (PMID 22342675); TG(18:0/16:1(9Z)/20:2n6) (PMID 22342675); TG(18:0/16:1(9Z)/20:3n6) (PMID 22342675); TG(18:0/16:1(9Z)/20:4(5Z,8Z,11Z,14Z)) (PMID 22342675); TG(18:0/16:1(9Z)/22:2(13Z,16Z)) (PMID 22342675); TG(18:0/16:1(9Z)/22:4(7Z,10Z,13Z,16Z)) (PMID 22342675); TG(18:0/16:1(9Z)/22:5(4Z,7Z,10Z,13Z,16Z)) (PMID 22342675); TG(18:0/16:1(9Z)/18:3(9Z,12Z,15Z)) (PMID 22342675); TG(18:0/16:1(9Z)/18:4(6Z,9Z,12Z,15Z)) (PMID 22342675); TG(18:0/16:1(9Z)/20:4(8Z,11Z,14Z,17Z)) (PMID 22342675); TG(18:0/16:1(9Z)/20:5(5Z,8Z,11Z,14Z,17Z)) (PMID 22342675); TG(18:0/16:1(9Z)/22:5(7Z,10Z,13Z,16Z,19Z)) (PMID 22342675); TG(18:0/16:1(9Z)/22:6(4Z,7Z,10Z,13Z,16Z,19Z)) (PMID 22342675); TG(18:0/16:1(9Z)/O-18:0) (PMID 22342675); TG(18:0/18:1(11Z)/18:0) (PMID 22342675); TG(18:0/18:1(11Z)/20:0) (PMID 22342675); TG(18:0/18:1(11Z)/22:0) (PMID 22342675); TG(18:0/18:1(11Z)/24:0) (PMID 22342675); TG(18:0/18:1(11Z)/14:1(9Z)) (PMID 22342675); TG(18:0/18:1(11Z)/16:1(9Z)) (PMID 22342675); TG(18:0/18:1(11Z)/18:1(11Z)) (PMID 22342675); TG(18:0/18:1(11Z)/18:1(9Z)) (PMID 22342675); TG(18:0/18:1(11Z)/20:1(11Z)) (PMID 22342675); TG(18:0/18:1(11Z)/20:3(5Z,8Z,11Z)) (PMID 22342675); TG(18:0/18:1(11Z)/22:1(13Z)) (PMID 22342675); TG(18:0/18:1(11Z)/24:1(15Z)) (PMID 22342675); TG(18:0/18:1(11Z)/18:2(9Z,12Z)) (PMID 22342675); TG(18:0/18:1(11Z)/18:3(6Z,9Z,12Z)) (PMID 22342675); TG(18:0/18:1(11Z)/20:2n6) (PMID 22342675); TG(18:0/18:1(11Z)/20:3n6) (PMID 22342675); TG(18:0/18:1(11Z)/20:4(5Z,8Z,11Z,14Z)) (PMID 22342675); TG(18:0/18:1(11Z)/22:2(13Z,16Z)) (PMID 22342675); TG(18:0/18:1(11Z)/22:4(7Z,10Z,13Z,16Z)) (PMID 22342675); TG(18:0/18:1(11Z)/22:5(4Z,7Z,10Z,13Z,16Z)) (PMID 22342675); TG(18:0/18:1(11Z)/18:3(9Z,12Z,15Z)) (PMID 22342675); TG(18:0/18:1(11Z)/18:4(6Z,9Z,12Z,15Z)) (PMID 22342675); TG(18:0/18:1(11Z)/20:4(8Z,11Z,14Z,17Z)) (PMID 22342675); TG(18:0/18:1(11Z)/20:5(5Z,8Z,11Z,14Z,17Z)) (PMID 22342675); TG(18:0/18:1(11Z)/22:5(7Z,10Z,13Z,16Z,19Z)) (PMID 22342675); TG(18:0/18:1(11Z)/22:6(4Z,7Z,10Z,13Z,16Z,19Z)) (PMID 22342675); TG(18:0/18:1(11Z)/O-18:0) (PMID 22342675); TG(18:0/18:1(9Z)/18:0) (PMID 22342675); TG(18:0/18:1(9Z)/22:0) (PMID 22342675); TG(18:0/18:1(9Z)/24:0) (PMID 22342675); TG(18:0/18:1(9Z)/14:1(9Z)) (PMID 22342675); TG(18:0/18:1(9Z)/16:1(9Z)) (PMID 22342675); TG(18:0/18:1(9Z)/18:1(11Z)) (PMID 22342675); TG(18:0/18:1(9Z)/20:3(5Z,8Z,11Z)) (PMID 22342675); TG(18:0/18:1(9Z)/22:1(13Z)) (PMID 22342675); TG(18:0/18:1(9Z)/24:1(15Z)) (PMID 22342675); TG(18:0/18:1(9Z)/18:3(6Z,9Z,12Z)) (PMID 22342675); TG(18:0/18:1(9Z)/20:2n6) (PMID 22342675); TG(18:0/18:1(9Z)/20:3n6) (PMID 22342675); TG(18:0/18:1(9Z)/22:2(13Z,16Z)) (PMID 22342675); TG(18:0/18:1(9Z)/22:4(7Z,10Z,13Z,16Z)) (PMID 22342675); TG(18:0/18:1(9Z)/22:5(4Z,7Z,10Z,13Z,16Z)) (PMID 22342675); TG(18:0/18:1(9Z)/18:3(9Z,12Z,15Z)) (PMID 22342675); TG(18:0/18:1(9Z)/18:4(6Z,9Z,12Z,15Z)) (PMID 22342675); TG(18:0/18:1(9Z)/20:4(8Z,11Z,14Z,17Z)) (PMID 22342675); TG(18:0/18:1(9Z)/20:5(5Z,8Z,11Z,14Z,17Z)) (PMID 22342675); TG(18:0/18:1(9Z)/22:5(7Z,10Z,13Z,16Z,19Z)) (PMID 22342675); TG(18:0/18:1(9Z)/22:6(4Z,7Z,10Z,13Z,16Z,19Z)) (PMID 22342675); TG(18:0/18:1(9Z)/O-18:0) (PMID 22342675); TG(18:0/20:1(11Z)/18:0) (PMID 22342675); TG(18:0/20:1(11Z)/20:0) (PMID 22342675); TG(18:0/20:1(11Z)/22:0) (PMID 22342675); TG(18:0/20:1(11Z)/24:0) (PMID 22342675); TG(18:0/20:1(11Z)/14:1(9Z)) (PMID 22342675); TG(18:0/20:1(11Z)/16:1(9Z)) (PMID 22342675); TG(18:0/20:1(11Z)/18:1(11Z)) (PMID 22342675); TG(18:0/20:1(11Z)/18:1(9Z)) (PMID 22342675); TG(18:0/20:1(11Z)/20:3(5Z,8Z,11Z)) (PMID 22342675); TG(18:0/20:1(11Z)/22:1(13Z)) (PMID 22342675); TG(18:0/20:1(11Z)/24:1(15Z)) (PMID 22342675); TG(18:0/20:1(11Z)/18:2(9Z,12Z)) (PMID 22342675); TG(18:0/20:1(11Z)/18:3(6Z,9Z,12Z)) (PMID 22342675); TG(18:0/20:1(11Z)/20:2n6) (PMID 22342675); TG(18:0/20:1(11Z)/20:3n6) (PMID 22342675); TG(18:0/20:1(11Z)/22:2(13Z,16Z)) (PMID 22342675); TG(18:0/20:1(11Z)/22:4(7Z,10Z,13Z,16Z)) (PMID 22342675); TG(18:0/20:1(11Z)/22:5(4Z,7Z,10Z,13Z,16Z)) (PMID 22342675); TG(18:0/20:1(11Z)/18:3(9Z,12Z,15Z)) (PMID 22342675); TG(18:0/20:1(11Z)/18:4(6Z,9Z,12Z,15Z)) (PMID 22342675); TG(18:0/20:1(11Z)/20:4(8Z,11Z,14Z,17Z)) (PMID 22342675); TG(18:0/20:1(11Z)/20:5(5Z,8Z,11Z,14Z,17Z)) (PMID 22342675); TG(18:0/20:1(11Z)/22:5(7Z,10Z,13Z,16Z,19Z)) (PMID 22342675); TG(18:0/20:1(11Z)/22:6(4Z,7Z,10Z,13Z,16Z,19Z)) (PMID 22342675); TG(18:0/20:1(11Z)/O-18:0) (PMID 22342675); TG(18:0/20:3(5Z,8Z,11Z)/18:0) (PMID 22342675); TG(18:0/20:3(5Z,8Z,11Z)/20:0) (PMID 22342675); TG(18:0/20:3(5Z,8Z,11Z)/22:0) (PMID 22342675); TG(18:0/20:3(5Z,8Z,11Z)/24:0) (PMID 22342675); TG(18:0/20:3(5Z,8Z,11Z)/14:1(9Z)) (PMID 22342675); TG(18:0/20:3(5Z,8Z,11Z)/16:1(9Z)) (PMID 22342675); TG(18:0/20:3(5Z,8Z,11Z)/18:1(11Z)) (PMID 22342675); TG(18:0/20:3(5Z,8Z,11Z)/18:1(9Z)) (PMID 22342675); TG(18:0/20:3(5Z,8Z,11Z)/20:1(11Z)) (PMID 22342675); TG(18:0/20:3(5Z,8Z,11Z)/20:3(5Z,8Z,11Z)) (PMID 22342675); TG(18:0/20:3(5Z,8Z,11Z)/22:1(13Z)) (PMID 22342675); TG(18:0/20:3(5Z,8Z,11Z)/24:1(15Z)) (PMID 22342675); TG(18:0/20:3(5Z,8Z,11Z)/18:2(9Z,12Z)) (PMID 22342675); TG(18:0/20:3(5Z,8Z,11Z)/18:3(6Z,9Z,12Z)) (PMID 22342675); TG(18:0/20:3(5Z,8Z,11Z)/20:2n6) (PMID 22342675); TG(18:0/20:3(5Z,8Z,11Z)/20:3n6) (PMID 22342675); TG(18:0/20:3(5Z,8Z,11Z)/20:4(5Z,8Z,11Z,14Z)) (PMID 22342675); TG(18:0/20:3(5Z,8Z,11Z)/22:2(13Z,16Z)) (PMID 22342675); TG(18:0/20:3(5Z,8Z,11Z)/22:4(7Z,10Z,13Z,16Z)) (PMID 22342675); TG(18:0/20:3(5Z,8Z,11Z)/22:5(4Z,7Z,10Z,13Z,16Z)) (PMID 22342675); TG(18:0/20:3(5Z,8Z,11Z)/18:3(9Z,12Z,15Z)) (PMID 22342675); TG(18:0/20:3(5Z,8Z,11Z)/18:4(6Z,9Z,12Z,15Z)) (PMID 22342675); TG(18:0/20:3(5Z,8Z,11Z)/20:4(8Z,11Z,14Z,17Z)) (PMID 22342675); TG(18:0/20:3(5Z,8Z,11Z)/20:5(5Z,8Z,11Z,14Z,17Z)) (PMID 22342675); TG(18:0/20:3(5Z,8Z,11Z)/22:5(7Z,10Z,13Z,16Z,19Z)) (PMID 22342675); TG(18:0/20:3(5Z,8Z,11Z)/22:6(4Z,7Z,10Z,13Z,16Z,19Z)) (PMID 22342675); TG(18:0/20:3(5Z,8Z,11Z)/O-18:0) (PMID 22342675); TG(18:0/22:1(13Z)/18:0) (PMID 22342675); TG(18:0/22:1(13Z)/20:0) (PMID 22342675); TG(18:0/22:1(13Z)/22:0) (PMID 22342675); TG(18:0/22:1(13Z)/24:0) (PMID 22342675); TG(18:0/22:1(13Z)/14:1(9Z)) (PMID 22342675); TG(18:0/22:1(13Z)/16:1(9Z)) (PMID 22342675); TG(18:0/22:1(13Z)/18:1(11Z)) (PMID 22342675); TG(18:0/22:1(13Z)/18:1(9Z)) (PMID 22342675); TG(18:0/22:1(13Z)/20:1(11Z)) (PMID 22342675); TG(18:0/22:1(13Z)/20:3(5Z,8Z,11Z)) (PMID 22342675); TG(18:0/22:1(13Z)/22:1(13Z)) (PMID 22342675); TG(18:0/22:1(13Z)/24:1(15Z)) (PMID 22342675); TG(18:0/22:1(13Z)/18:2(9Z,12Z)) (PMID 22342675); TG(18:0/22:1(13Z)/18:3(6Z,9Z,12Z)) (PMID 22342675); TG(18:0/22:1(13Z)/20:2n6) (PMID 22342675); TG(18:0/22:1(13Z)/20:3n6) (PMID 22342675); TG(18:0/22:1(13Z)/20:4(5Z,8Z,11Z,14Z)) (PMID 22342675); TG(18:0/22:1(13Z)/22:2(13Z,16Z)) (PMID 22342675); TG(18:0/22:1(13Z)/22:4(7Z,10Z,13Z,16Z)) (PMID 22342675); TG(18:0/22:1(13Z)/22:5(4Z,7Z,10Z,13Z,16Z)) (PMID 22342675); TG(18:0/22:1(13Z)/18:3(9Z,12Z,15Z)) (PMID 22342675); TG(18:0/22:1(13Z)/18:4(6Z,9Z,12Z,15Z)) (PMID 22342675); TG(18:0/22:1(13Z)/20:4(8Z,11Z,14Z,17Z)) (PMID 22342675); TG(18:0/22:1(13Z)/20:5(5Z,8Z,11Z,14Z,17Z)) (PMID 22342675); TG(18:0/22:1(13Z)/22:5(7Z,10Z,13Z,16Z,19Z)) (PMID 22342675); TG(18:0/22:1(13Z)/22:6(4Z,7Z,10Z,13Z,16Z,19Z)) (PMID 22342675); TG(18:0/22:1(13Z)/O-18:0) (PMID 22342675); TG(18:0/24:1(15Z)/18:0) (PMID 22342675); TG(18:0/24:1(15Z)/20:0) (PMID 22342675); TG(18:0/24:1(15Z)/22:0) (PMID 22342675); TG(18:0/24:1(15Z)/24:0) (PMID 22342675); TG(18:0/24:1(15Z)/14:1(9Z)) (PMID 22342675); TG(18:0/24:1(15Z)/16:1(9Z)) (PMID 22342675); TG(18:0/24:1(15Z)/18:1(11Z)) (PMID 22342675); TG(18:0/24:1(15Z)/18:1(9Z)) (PMID 22342675); TG(18:0/24:1(15Z)/20:1(11Z)) (PMID 22342675); TG(18:0/24:1(15Z)/20:3(5Z,8Z,11Z)) (PMID 22342675); TG(18:0/24:1(15Z)/22:1(13Z)) (PMID 22342675); TG(18:0/24:1(15Z)/24:1(15Z)) (PMID 22342675); TG(18:0/24:1(15Z)/18:2(9Z,12Z)) (PMID 22342675); TG(18:0/24:1(15Z)/18:3(6Z,9Z,12Z)) (PMID 22342675); TG(18:0/24:1(15Z)/20:2n6) (PMID 22342675); TG(18:0/24:1(15Z)/20:3n6) (PMID 22342675); TG(18:0/24:1(15Z)/20:4(5Z,8Z,11Z,14Z)) (PMID 22342675); TG(18:0/24:1(15Z)/22:2(13Z,16Z)) (PMID 22342675); TG(18:0/24:1(15Z)/22:4(7Z,10Z,13Z,16Z)) (PMID 22342675); TG(18:0/24:1(15Z)/22:5(4Z,7Z,10Z,13Z,16Z)) (PMID 22342675); TG(18:0/24:1(15Z)/18:3(9Z,12Z,15Z)) (PMID 22342675); TG(18:0/24:1(15Z)/18:4(6Z,9Z,12Z,15Z)) (PMID 22342675); TG(18:0/24:1(15Z)/20:4(8Z,11Z,14Z,17Z)) (PMID 22342675); TG(18:0/24:1(15Z)/20:5(5Z,8Z,11Z,14Z,17Z)) (PMID 22342675); TG(18:0/24:1(15Z)/22:5(7Z,10Z,13Z,16Z,19Z)) (PMID 22342675); TG(18:0/24:1(15Z)/22:6(4Z,7Z,10Z,13Z,16Z,19Z)) (PMID 22342675); TG(18:0/24:1(15Z)/O-18:0) (PMID 22342675); TG(18:0/18:2(9Z,12Z)/18:0) (PMID 22342675); TG(18:0/18:2(9Z,12Z)/22:0) (PMID 22342675); TG(18:0/18:2(9Z,12Z)/24:0) (PMID 22342675); TG(18:0/18:2(9Z,12Z)/14:1(9Z)) (PMID 22342675); TG(18:0/18:2(9Z,12Z)/16:1(9Z)) (PMID 22342675); TG(18:0/18:2(9Z,12Z)/18:1(11Z)) (PMID 22342675); TG(18:0/18:2(9Z,12Z)/18:1(9Z)) (PMID 22342675); TG(18:0/18:2(9Z,12Z)/20:3(5Z,8Z,11Z)) (PMID 22342675); TG(18:0/18:2(9Z,12Z)/22:1(13Z)) (PMID 22342675); TG(18:0/18:2(9Z,12Z)/24:1(15Z)) (PMID 22342675); TG(18:0/18:2(9Z,12Z)/18:3(6Z,9Z,12Z)) (PMID 22342675); TG(18:0/18:2(9Z,12Z)/20:2n6) (PMID 22342675); TG(18:0/18:2(9Z,12Z)/20:3n6) (PMID 22342675); TG(18:0/18:2(9Z,12Z)/22:2(13Z,16Z)) (PMID 22342675); TG(18:0/18:2(9Z,12Z)/22:4(7Z,10Z,13Z,16Z)) (PMID 22342675); TG(18:0/18:2(9Z,12Z)/22:5(4Z,7Z,10Z,13Z,16Z)) (PMID 22342675); TG(18:0/18:2(9Z,12Z)/18:3(9Z,12Z,15Z)) (PMID 22342675); TG(18:0/18:2(9Z,12Z)/18:4(6Z,9Z,12Z,15Z)) (PMID 22342675); TG(18:0/18:2(9Z,12Z)/20:4(8Z,11Z,14Z,17Z)) (PMID 22342675); TG(18:0/18:2(9Z,12Z)/20:5(5Z,8Z,11Z,14Z,17Z)) (PMID 22342675); TG(18:0/18:2(9Z,12Z)/22:5(7Z,10Z,13Z,16Z,19Z)) (PMID 22342675); TG(18:0/18:2(9Z,12Z)/22:6(4Z,7Z,10Z,13Z,16Z,19Z)) (PMID 22342675); TG(18:0/18:2(9Z,12Z)/O-18:0) (PMID 22342675); TG(18:0/18:3(6Z,9Z,12Z)/18:0) (PMID 22342675); TG(18:0/18:3(6Z,9Z,12Z)/20:0) (PMID 22342675); TG(18:0/18:3(6Z,9Z,12Z)/22:0) (PMID 22342675); TG(18:0/18:3(6Z,9Z,12Z)/24:0) (PMID 22342675); TG(18:0/18:3(6Z,9Z,12Z)/14:1(9Z)) (PMID 22342675); TG(18:0/18:3(6Z,9Z,12Z)/16:1(9Z)) (PMID 22342675); TG(18:0/18:3(6Z,9Z,12Z)/18:1(11Z)) (PMID 22342675); TG(18:0/18:3(6Z,9Z,12Z)/18:1(9Z)) (PMID 22342675); TG(18:0/18:3(6Z,9Z,12Z)/20:1(11Z)) (PMID 22342675); TG(18:0/18:3(6Z,9Z,12Z)/20:3(5Z,8Z,11Z)) (PMID 22342675); TG(18:0/18:3(6Z,9Z,12Z)/22:1(13Z)) (PMID 22342675); TG(18:0/18:3(6Z,9Z,12Z)/24:1(15Z)) (PMID 22342675); TG(18:0/18:3(6Z,9Z,12Z)/18:2(9Z,12Z)) (PMID 22342675); TG(18:0/18:3(6Z,9Z,12Z)/18:3(6Z,9Z,12Z)) (PMID 22342675); TG(18:0/18:3(6Z,9Z,12Z)/20:2n6) (PMID 22342675); TG(18:0/18:3(6Z,9Z,12Z)/20:3n6) (PMID 22342675); TG(18:0/18:3(6Z,9Z,12Z)/20:4(5Z,8Z,11Z,14Z)) (PMID 22342675); TG(18:0/18:3(6Z,9Z,12Z)/22:2(13Z,16Z)) (PMID 22342675); TG(18:0/18:3(6Z,9Z,12Z)/22:4(7Z,10Z,13Z,16Z)) (PMID 22342675); TG(18:0/18:3(6Z,9Z,12Z)/22:5(4Z,7Z,10Z,13Z,16Z)) (PMID 22342675); TG(18:0/18:3(6Z,9Z,12Z)/18:3(9Z,12Z,15Z)) (PMID 22342675); TG(18:0/18:3(6Z,9Z,12Z)/18:4(6Z,9Z,12Z,15Z)) (PMID 22342675); TG(18:0/18:3(6Z,9Z,12Z)/20:4(8Z,11Z,14Z,17Z)) (PMID 22342675); TG(18:0/18:3(6Z,9Z,12Z)/20:5(5Z,8Z,11Z,14Z,17Z)) (PMID 22342675); TG(18:0/18:3(6Z,9Z,12Z)/22:5(7Z,10Z,13Z,16Z,19Z)) (PMID 22342675); TG(18:0/18:3(6Z,9Z,12Z)/22:6(4Z,7Z,10Z,13Z,16Z,19Z)) (PMID 22342675); TG(18:0/18:3(6Z,9Z,12Z)/O-18:0) (PMID 22342675); TG(18:0/20:2n6/18:0) (PMID 22342675); TG(18:0/20:2n6/20:0) (PMID 22342675); TG(18:0/20:2n6/22:0) (PMID 22342675); TG(18:0/20:2n6/24:0) (PMID 22342675); TG(18:0/20:2n6/14:1(9Z)) (PMID 22342675); TG(18:0/20:2n6/16:1(9Z)) (PMID 22342675); TG(18:0/20:2n6/18:1(11Z)) (PMID 22342675); TG(18:0/20:2n6/18:1(9Z)) (PMID 22342675); TG(18:0/20:2n6/20:1(11Z)) (PMID 22342675); TG(18:0/20:2n6/20:3(5Z,8Z,11Z)) (PMID 22342675); TG(18:0/20:2n6/22:1(13Z)) (PMID 22342675); TG(18:0/20:2n6/24:1(15Z)) (PMID 22342675); TG(18:0/20:2n6/18:2(9Z,12Z)) (PMID 22342675); TG(18:0/20:2n6/18:3(6Z,9Z,12Z)) (PMID 22342675); TG(18:0/20:2n6/20:2n6) (PMID 22342675); TG(18:0/20:2n6/20:3n6) (PMID 22342675); TG(18:0/20:2n6/20:4(5Z,8Z,11Z,14Z)) (PMID 22342675); TG(18:0/20:2n6/22:2(13Z,16Z)) (PMID 22342675); TG(18:0/20:2n6/22:4(7Z,10Z,13Z,16Z)) (PMID 22342675); TG(18:0/20:2n6/22:5(4Z,7Z,10Z,13Z,16Z)) (PMID 22342675); TG(18:0/20:2n6/18:3(9Z,12Z,15Z)) (PMID 22342675); TG(18:0/20:2n6/18:4(6Z,9Z,12Z,15Z)) (PMID 22342675); TG(18:0/20:2n6/20:4(8Z,11Z,14Z,17Z)) (PMID 22342675); TG(18:0/20:2n6/20:5(5Z,8Z,11Z,14Z,17Z)) (PMID 22342675); TG(18:0/20:2n6/22:5(7Z,10Z,13Z,16Z,19Z)) (PMID 22342675); TG(18:0/20:2n6/22:6(4Z,7Z,10Z,13Z,16Z,19Z)) (PMID 22342675); TG(18:0/20:2n6/O-18:0) (PMID 22342675); TG(18:0/20:3n6/18:0) (PMID 22342675); TG(18:0/20:3n6/20:0) (PMID 22342675); TG(18:0/20:3n6/22:0) (PMID 22342675); TG(18:0/20:3n6/24:0) (PMID 22342675); TG(18:0/20:3n6/14:1(9Z)) (PMID 22342675); TG(18:0/20:3n6/16:1(9Z)) (PMID 22342675); TG(18:0/20:3n6/18:1(11Z)) (PMID 22342675); TG(18:0/20:3n6/18:1(9Z)) (PMID 22342675); TG(18:0/20:3n6/20:1(11Z)) (PMID 22342675); TG(18:0/20:3n6/20:3(5Z,8Z,11Z)) (PMID 22342675); TG(18:0/20:3n6/22:1(13Z)) (PMID 22342675); TG(18:0/20:3n6/24:1(15Z)) (PMID 22342675); TG(18:0/20:3n6/18:2(9Z,12Z)) (PMID 22342675); TG(18:0/20:3n6/18:3(6Z,9Z,12Z)) (PMID 22342675); TG(18:0/20:3n6/20:2n6) (PMID 22342675); TG(18:0/20:3n6/20:3n6) (PMID 22342675); TG(18:0/20:3n6/20:4(5Z,8Z,11Z,14Z)) (PMID 22342675); TG(18:0/20:3n6/22:2(13Z,16Z)) (PMID 22342675); TG(18:0/20:3n6/22:4(7Z,10Z,13Z,16Z)) (PMID 22342675); TG(18:0/20:3n6/22:5(4Z,7Z,10Z,13Z,16Z)) (PMID 22342675); TG(18:0/20:3n6/18:3(9Z,12Z,15Z)) (PMID 22342675); TG(18:0/20:3n6/18:4(6Z,9Z,12Z,15Z)) (PMID 22342675); TG(18:0/20:3n6/20:4(8Z,11Z,14Z,17Z)) (PMID 22342675); TG(18:0/20:3n6/20:5(5Z,8Z,11Z,14Z,17Z)) (PMID 22342675); TG(18:0/20:3n6/22:5(7Z,10Z,13Z,16Z,19Z)) (PMID 22342675); TG(18:0/20:3n6/22:6(4Z,7Z,10Z,13Z,16Z,19Z)) (PMID 22342675); TG(18:0/20:3n6/O-18:0) (PMID 22342675); TG(18:0/20:4(5Z,8Z,11Z,14Z)/18:0) (PMID 22342675); TG(18:0/20:4(5Z,8Z,11Z,14Z)/20:0) (PMID 22342675); TG(18:0/20:4(5Z,8Z,11Z,14Z)/22:0) (PMID 22342675); TG(18:0/20:4(5Z,8Z,11Z,14Z)/24:0) (PMID 22342675); TG(18:0/20:4(5Z,8Z,11Z,14Z)/14:1(9Z)) (PMID 22342675); TG(18:0/20:4(5Z,8Z,11Z,14Z)/16:1(9Z)) (PMID 22342675); TG(18:0/20:4(5Z,8Z,11Z,14Z)/18:1(11Z)) (PMID 22342675); TG(18:0/20:4(5Z,8Z,11Z,14Z)/18:1(9Z)) (PMID 22342675); TG(18:0/20:4(5Z,8Z,11Z,14Z)/20:1(11Z)) (PMID 22342675); TG(18:0/20:4(5Z,8Z,11Z,14Z)/20:3(5Z,8Z,11Z)) (PMID 22342675); TG(18:0/20:4(5Z,8Z,11Z,14Z)/22:1(13Z)) (PMID 22342675); TG(18:0/20:4(5Z,8Z,11Z,14Z)/24:1(15Z)) (PMID 22342675); TG(18:0/20:4(5Z,8Z,11Z,14Z)/18:2(9Z,12Z)) (PMID 22342675); TG(18:0/20:4(5Z,8Z,11Z,14Z)/18:3(6Z,9Z,12Z)) (PMID 22342675); TG(18:0/20:4(5Z,8Z,11Z,14Z)/20:2n6) (PMID 22342675); TG(18:0/20:4(5Z,8Z,11Z,14Z)/20:3n6) (PMID 22342675); TG(18:0/20:4(5Z,8Z,11Z,14Z)/22:2(13Z,16Z)) (PMID 22342675); TG(18:0/20:4(5Z,8Z,11Z,14Z)/22:4(7Z,10Z,13Z,16Z)) (PMID 22342675); TG(18:0/20:4(5Z,8Z,11Z,14Z)/22:5(4Z,7Z,10Z,13Z,16Z)) (PMID 22342675); TG(18:0/20:4(5Z,8Z,11Z,14Z)/18:3(9Z,12Z,15Z)) (PMID 22342675); TG(18:0/20:4(5Z,8Z,11Z,14Z)/18:4(6Z,9Z,12Z,15Z)) (PMID 22342675); TG(18:0/20:4(5Z,8Z,11Z,14Z)/20:4(8Z,11Z,14Z,17Z)) (PMID 22342675); TG(18:0/20:4(5Z,8Z,11Z,14Z)/20:5(5Z,8Z,11Z,14Z,17Z)) (PMID 22342675); TG(18:0/20:4(5Z,8Z,11Z,14Z)/22:5(7Z,10Z,13Z,16Z,19Z)) (PMID 22342675); TG(18:0/20:4(5Z,8Z,11Z,14Z)/22:6(4Z,7Z,10Z,13Z,16Z,19Z)) (PMID 22342675); TG(18:0/20:4(5Z,8Z,11Z,14Z)/O-18:0) (PMID 22342675); TG(18:0/22:2(13Z,16Z)/18:0) (PMID 22342675); TG(18:0/22:2(13Z,16Z)/20:0) (PMID 22342675); TG(18:0/22:2(13Z,16Z)/22:0) (PMID 22342675); TG(18:0/22:2(13Z,16Z)/24:0) (PMID 22342675); TG(18:0/22:2(13Z,16Z)/14:1(9Z)) (PMID 22342675); TG(18:0/22:2(13Z,16Z)/16:1(9Z)) (PMID 22342675); TG(18:0/22:2(13Z,16Z)/18:1(11Z)) (PMID 22342675); TG(18:0/22:2(13Z,16Z)/18:1(9Z)) (PMID 22342675); TG(18:0/22:2(13Z,16Z)/20:1(11Z)) (PMID 22342675); TG(18:0/22:2(13Z,16Z)/20:3(5Z,8Z,11Z)) (PMID 22342675); TG(18:0/22:2(13Z,16Z)/22:1(13Z)) (PMID 22342675); TG(18:0/22:2(13Z,16Z)/24:1(15Z)) (PMID 22342675); TG(18:0/22:2(13Z,16Z)/18:2(9Z,12Z)) (PMID 22342675); TG(18:0/22:2(13Z,16Z)/18:3(6Z,9Z,12Z)) (PMID 22342675); TG(18:0/22:2(13Z,16Z)/20:2n6) (PMID 22342675)

Protein: Apolipoprotein B-100 (gene APOB, UniProt P04114, HMDBP02081, locus 2p24-p23); also called Apo B-100, Apo B-48, Apolipoprotein B-48 (part 7 of 36)